iAO358 (areias03/tmCOM): Aspartate metabolism
Organism: an organism or community that the file does not name
6 reactions.

reaction | equation | compartment | EC | gene rule | PMID
racD_1: racD | L-aspartate <=> D-aspartate | cytoplasm | - | - | -
asnB_1: asnB | ATP + L-glutamine + L-aspartate => L-asparagine + AMP + L-glutamate + diphosphate | cytoplasm | - | - | -
ansB_1: ansB | L-asparagine + H2O => L-aspartate + NH3 | cytoplasm | - | - | -
aspC_1: aspC | oxaloacetate + L-glutamate <=> 2-oxoglutarate + L-aspartate | cytoplasm | - | - | -
aspB_1: aspB | oxaloacetate + L-glutamate <=> 2-oxoglutarate + L-aspartate | cytoplasm | - | - | -
asnH_1: asnH | ATP + L-glutamine + L-aspartate => L-asparagine + AMP + L-glutamate + diphosphate | cytoplasm | - | - | -